Fischerella-sp-NIES-3754 (paromita98/RECONSTRUCTION-OF-GENOME-SCALE-METABOLIC-MODEL): 8-amino-7-oxononanoate biosynthesis I
Organism: an organism or community that the file does not name
58 reactions and 5 genes.

1. 6-Carboxyhexanoyl-CoA:L-alanine C-carboxyhexanoyltransferase (decarboxylating) (rxn02297_c0), EC 2.3.1.47
   H+ + L-Alanine + Pimeloyl-CoA → CO2 + CoA + 8-Amino-7-oxononanoate  (cytosol)
   Genes: NZ_AP017305_1_1427600_1428748

2. Dodecanoyl-[acyl-carrier protein]:malonyl-CoA C-acyltransferase(decarboxylating, oxoacyl- and enoyl-reducing) (rxn05324_c0), EC 1.3.1.9
   H+ + NADH + (2E)-Dodecenoyl-[acp] → NAD + Dodecanoyl-ACP  (cytosol)
   Genes: NZ_AP017305_1_5526272_5525502

3. dodecanoyl-[acyl-carrier-protein]:malonyl-[acyl-carrier-protein] C-acyltransferase (decarboxylating) (rxn05345_c0), EC 2.3.1.179, 2.3.1.41
   H+ + Dodecanoyl-ACP + Malonyl-acyl-carrierprotein- → CO2 + 3-oxotetradecanoyl-acp + ACP  (cytosol)
   Genes: NZ_AP017305_1_3548703_3549665 or NZ_AP017305_1_521563_522789

4. (3R)-3-Hydroxytetradecanoyl-[acyl-carrier-protein]:NADP+ oxidoreductase (rxn05342_c0), EC 1.1.1.100
   NADP + HMA ⇌ H+ + NADPH + 3-oxotetradecanoyl-acp  (cytosol)
   Genes: NZ_AP017305_1_1519689_1518958

5. (3R)-3-Hydroxybutanoyl-[acyl-carrier-protein] hydro-lyase (rxn05329_c0), EC 4.2.1.59, 4.2.1.58, 4.2.1.60, 4.2.1.61
   (R)-3-Hydroxybutanoyl-[acyl-carrier protein] → H2O + But-2-enoyl-[acyl-carrier protein]  (cytosol)

6. Butyryl-[acyl-carrier protein]:malonyl-CoA C-acyltransferase(decarboxylating, oxoacyl- and enoyl-reducing) (rxn05322_c0), EC 1.3.1.9
   H+ + NADH + But-2-enoyl-[acyl-carrier protein] → NAD + Butyryl-ACP  (cytosol)
   Genes: NZ_AP017305_1_5526272_5525502

7. butyryl-[acyl-carrier protein]:malonyl-[acyl-carrier-protein] C-acyltransferase (decarboxylating) (rxn05346_c0), EC 2.3.1.179, 2.3.1.41
   H+ + Butyryl-ACP + Malonyl-acyl-carrierprotein- → CO2 + 3-Oxohexanoyl-[acp] + ACP  (cytosol)
   Genes: NZ_AP017305_1_3548703_3549665 or NZ_AP017305_1_521563_522789

8. (3R)-3-Hydroxyhexanoyl-[acyl-carrier-protein]:NADP+ oxidoreductase (rxn05337_c0), EC 1.1.1.100
   NADP + D-3-Hydroxyhexanoyl-[acp] ⇌ H+ + NADPH + 3-Oxohexanoyl-[acp]  (cytosol)
   Genes: NZ_AP017305_1_1519689_1518958

9. 3-hydroxyacyl-[acyl-carrier-protein] dehydratase (n-C4:0) (rxn07981_c0), EC 4.2.1.59, 4.2.1.58, 4.2.1.60, 4.2.1.61
   (R)-3-Hydroxyacyl-[acyl-carrier protein] ⇌ H2O + But-2-enoyl-[acyl-carrier protein]  (cytosol)

10. (3R)-3-Hydroxybutanoyl-[acyl-carrier-protein] hydro-lyase (rxn05330_c0), EC 4.2.1.59, 4.2.1.58, 4.2.1.60, 4.2.1.61
   D-3-Hydroxyhexanoyl-[acp] ⇌ H2O + (2E)-Hexenoyl-[acp]  (cytosol)

11. Hexanoyl-[acyl-carrier protein]:malonyl-CoA C-acyltransferase(decarboxylating, oxoacyl- and enoyl-reducing) (rxn05326_c0), EC 1.3.1.9
   H+ + NADH + (2E)-Hexenoyl-[acp] → NAD + Hexanoyl-ACP  (cytosol)
   Genes: NZ_AP017305_1_5526272_5525502

12. hexanoyl-[acyl-carrier protein]:malonyl-[acyl-carrier-protein] C-acyltransferase (decarboxylating) (rxn05350_c0), EC 2.3.1.179, 2.3.1.41
   H+ + Hexanoyl-ACP + Malonyl-acyl-carrierprotein- → CO2 + 3-oxooctanoyl-acp + ACP  (cytosol)
   Genes: NZ_AP017305_1_3548703_3549665 or NZ_AP017305_1_521563_522789

13. (3R)-3-Hydroxyoctanoyl-[acyl-carrier-protein]:NADP+ oxidoreductase (rxn05341_c0), EC 1.1.1.100
   NADP + (R)-3-Hydroxyoctanoyl-[acyl-carrier protein] ⇌ H+ + NADPH + 3-oxooctanoyl-acp  (cytosol)
   Genes: NZ_AP017305_1_1519689_1518958

14. (3R)-3-Hydroxypalmitoyl-[acyl-carrier-protein] hydro-lyase (rxn05332_c0), EC 4.2.1.59, 4.2.1.58, 4.2.1.60, 4.2.1.61
   R-3-hydroxypalmitoyl-acyl-carrierprotein- ⇌ H2O + (2E)-Hexadecenoyl-[acp]  (cytosol)

15. Hexadecanoyl-[acyl-carrier protein]:malonyl-CoA C-acyltransferase(decarboxylating, oxoacyl- and enoyl-reducing) (rxn05328_c0), EC 1.3.1.9
   H+ + NADH + (2E)-Hexadecenoyl-[acp] → NAD + hexadecanoyl-acp  (cytosol)
   Genes: NZ_AP017305_1_5526272_5525502

16. trans hexadecenoyl-[acp] reductase (rxn08392_c0), EC 1.3.1.9
   H+ + NADH + (2E)-Hexadecenoyl-[acp] → NAD + Palmitoyl-ACP  (cytosol)
   Genes: NZ_AP017305_1_5526272_5525502

17. 3-oxoacyl-[acyl-carrier-protein] synthase (n-C18:0) (rxn08001_c0), EC 2.3.1.179, 2.3.1.41
   H+ + Malonyl-acyl-carrierprotein- + Palmitoyl-ACP → CO2 + ACP + 3-Oxooctadecanoyl-[acyl-carrier protein]  (cytosol)
   Genes: NZ_AP017305_1_521563_522789

18. 3-oxoacyl-[acyl-carrier-protein] reductase (n-C18:0) (rxn07992_c0), EC 1.1.1.100
   H+ + NADPH + 3-Oxooctadecanoyl-[acyl-carrier protein] ⇌ NADP + R-3-Hydroxyoctadecanoyl-acyl-carrierprotein-  (cytosol)
   Genes: NZ_AP017305_1_1519689_1518958

19. 3-hydroxyacyl-[acyl-carrier-protein] dehydratase (n-C18:0) (rxn07979_c0), EC 4.2.1.59, 4.2.1.58, 4.2.1.60, 4.2.1.61
   R-3-Hydroxyoctadecanoyl-acyl-carrierprotein- → H2O + trans-octadec-2-enoyl-[acyl-carrier protein]  (cytosol)

20. (3R)-3-Hydroxybutanoyl-[acyl-carrier-protein] hydro-lyase (rxn05334_c0), EC 4.2.1.59, 4.2.1.58, 4.2.1.60, 4.2.1.61
   (R)-3-Hydroxyoctanoyl-[acyl-carrier protein] → H2O + (2E)-Octenoyl-[acp]  (cytosol)

21. Octanoyl-[acyl-carrier protein]:malonyl-CoA C-acyltransferase(decarboxylating, oxoacyl- and enoyl-reducing) (rxn05325_c0), EC 1.3.1.9
   H+ + NADH + (2E)-Octenoyl-[acp] → NAD + Octanoyl-ACP  (cytosol)
   Genes: NZ_AP017305_1_5526272_5525502

22. Octanoyl-[acyl-carrier protein]:malonyl-[acyl-carrier-protein] C-acyltransferase (decarboxylating) (rxn05343_c0), EC 2.3.1.179, 2.3.1.41
   H+ + Octanoyl-ACP + Malonyl-acyl-carrierprotein- → CO2 + 3-oxodecanoyl-acp + ACP  (cytosol)
   Genes: NZ_AP017305_1_3548703_3549665 or NZ_AP017305_1_521563_522789

23. (3R)-3-Hydroxydecanoyl-[acyl-carrier-protein]:NADP+ oxidoreductase (rxn05338_c0), EC 1.1.1.100
   H+ + NADPH + 3-oxodecanoyl-acp → NADP + (R)-3-Hydroxydecanoyl-[acyl-carrier protein]  (cytosol)
   Genes: NZ_AP017305_1_1519689_1518958

24. (3R)-3-Hydroxybutanoyl-[acyl-carrier-protein] hydro-lyase (rxn05333_c0), EC 4.2.1.59, 4.2.1.58, 4.2.1.60, 4.2.1.61
   (R)-3-Hydroxydecanoyl-[acyl-carrier protein] ⇌ H2O + (2E)-Decenoyl-[acp]  (cytosol)

25. Decanoyl-[acyl-carrier protein]:malonyl-CoA C-acyltransferase(decarboxylating, oxoacyl- and enoyl-reducing) (rxn05327_c0), EC 1.3.1.9
   H+ + NADH + (2E)-Decenoyl-[acp] → NAD + Decanoyl-ACP  (cytosol)
   Genes: NZ_AP017305_1_5526272_5525502

26. Decanoyl-[acyl-carrier protein]:malonyl-[acyl-carrier-protein] C-acyltransferase (decarboxylating) (rxn05348_c0), EC 2.3.1.179, 2.3.1.41
   H+ + Decanoyl-ACP + Malonyl-acyl-carrierprotein- → CO2 + 3-oxododecanoyl-acp + ACP  (cytosol)
   Genes: NZ_AP017305_1_3548703_3549665 or NZ_AP017305_1_521563_522789

27. (3R)-3-Hydroxydodecanoyl-[acyl-carrier-protein]:NADP+ oxidoreductase (rxn05340_c0), EC 1.1.1.100
   NADP + D-3-Hydroxydodecanoyl-[acp] ⇌ H+ + NADPH + 3-oxododecanoyl-acp  (cytosol)
   Genes: NZ_AP017305_1_1519689_1518958

28. (3R)-3-Hydroxypalmitoyl-[acyl-carrier-protein] hydro-lyase (rxn05335_c0), EC 4.2.1.59, 4.2.1.58, 4.2.1.60, 4.2.1.61
   HMA ⇌ H2O + (2E)-Tetradecenoyl-[acp]  (cytosol)

29. Tetradecanoyl-[acyl-carrier protein]:malonyl-CoA C-acyltransferase(decarboxylating, oxoacyl- and enoyl-reducing) (rxn05323_c0), EC 1.3.1.9
   H+ + NADH + (2E)-Tetradecenoyl-[acp] → NAD + Myristoyl-ACP  (cytosol)
   Genes: NZ_AP017305_1_5526272_5525502

30. Tetradecanoyl-[acyl-carrier protein]:malonyl-[acyl-carrier-protein] C-acyltransferase (decarboxylating) (rxn05344_c0), EC 2.3.1.179, 2.3.1.41
   H+ + Myristoyl-ACP + Malonyl-acyl-carrierprotein- → CO2 + 3-oxohexadecanoyl-acp + ACP  (cytosol)
   Genes: NZ_AP017305_1_3548703_3549665 or NZ_AP017305_1_521563_522789

31. (3R)-3-Hydroxypalmitoyl-[acyl-carrier-protein]:NADP+ oxidoreductase (rxn05336_c0), EC 1.1.1.100
   NADP + R-3-hydroxypalmitoyl-acyl-carrierprotein- ⇌ H+ + NADPH + 3-oxohexadecanoyl-acp  (cytosol)
   Genes: NZ_AP017305_1_1519689_1518958

32. (3R)-3-Hydroxybutanoyl-[acyl-carrier protein]:NADP+ oxidoreductase (rxn05339_c0), EC 1.1.1.100
   NADP + (R)-3-Hydroxybutanoyl-[acyl-carrier protein] ⇌ H+ + NADPH + Acetoacetyl-ACP  (cytosol)
   Genes: NZ_AP017305_1_1519689_1518958

33. acyl-[acyl-carrier-protein]:NAD+ oxidoreductase (rxn05994_c0), EC 1.3.1.9
   H+ + NADH + trans-2,3-Dehydroacyl-[acyl-carrier protein] → NAD + Acyl-[acyl-carrier protein]  (cytosol)
   Genes: NZ_AP017305_1_5526272_5525502

34. (3R)-3-Hydroxypalmitoyl-[acyl-carrier protein] hydro-lyase (rxn06698_c0), EC 4.2.1.59, 4.2.1.58, 4.2.1.60, 4.2.1.61
   R-3-hydroxypalmitoyl-acyl-carrierprotein- ⇌ H2O + 2-Hexadecenoyl-[acyl-carrier protein]  (cytosol)

35. rxn07579 (rxn07579_c0), EC 1.3.1.9
   H+ + NADH + (2E)-Octadecenoyl-[acp] → NAD + Stearoyl-[acyl-carrier protein]  (cytosol)
   Genes: NZ_AP017305_1_5526272_5525502

36. 3-oxoacyl-[acyl-carrier-protein] synthase (n-C12:1) (rxn07997_c0), EC 2.3.1.179, 2.3.1.41
   H+ + Malonyl-acyl-carrierprotein- + cis-dec-3-enoyl-[acyl-carrier protein] → CO2 + ACP + 3-oxo-cis-dodec-5-enoyl-[acyl-carrier protein]  (cytosol)
   Genes: NZ_AP017305_1_521563_522789

37. 3-oxoacyl-[acyl-carrier-protein] reductase (n-C12:1) (rxn07987_c0), EC 1.1.1.100
   H+ + NADPH + 3-oxo-cis-dodec-5-enoyl-[acyl-carrier protein] ⇌ NADP + (R)-3-hydroxy-cis-dodec-5-enoyl-[acyl-carrier protein]  (cytosol)
   Genes: NZ_AP017305_1_1519689_1518958

38. 3-hydroxyacyl-[acyl-carrier-protein] dehydratase (n-C12:1) (rxn07976_c0), EC 4.2.1.59, 4.2.1.58, 4.2.1.60, 4.2.1.61
   (R)-3-hydroxy-cis-dodec-5-enoyl-[acyl-carrier protein] → H2O + trans-3-cis-5-dodecenoyl-[acyl-carrier protein]  (cytosol)

39. enoyl-[acyl-carrier-protein] reductase (NADH) (n-C12:1) (rxn08386_c0), EC 1.3.1.9
   H+ + NADH + trans-3-cis-5-dodecenoyl-[acyl-carrier protein] ⇌ NAD + cis-dodec-5-enoyl-[acyl-carrier protein]  (cytosol)
   Genes: NZ_AP017305_1_5526272_5525502

40. 3-oxoacyl-[acyl-carrier-protein] synthase (n-C14:1) (rxn07998_c0), EC 2.3.1.179, 2.3.1.41
   H+ + Malonyl-acyl-carrierprotein- + cis-dodec-5-enoyl-[acyl-carrier protein] → CO2 + ACP + 3-oxo-cis-myristol-7-eoyl-[acyl-carrier protein]  (cytosol)
   Genes: NZ_AP017305_1_521563_522789

41. 3-oxoacyl-[acyl-carrier-protein] reductase (n-C14:1) (rxn07989_c0), EC 1.1.1.100
   H+ + NADPH + 3-oxo-cis-myristol-7-eoyl-[acyl-carrier protein] ⇌ NADP + (R)-3-hydroxy-cis-myristol-7-eoyl-[acyl-carrier protein]  (cytosol)
   Genes: NZ_AP017305_1_1519689_1518958

42. 3-hydroxyacyl-[acyl-carrier-protein] dehydratase (n-C14:1) (rxn07977_c0), EC 4.2.1.59, 4.2.1.58, 4.2.1.60, 4.2.1.61
   (R)-3-hydroxy-cis-myristol-7-eoyl-[acyl-carrier protein] → H2O + trans-3-cis-7-myristoleoyl-[acyl-carrier protein]  (cytosol)

43. enoyl-[acyl-carrier-protein] reductase (NADH) (n-C14:1) (rxn08390_c0), EC 1.3.1.9
   H+ + NADH + trans-3-cis-7-myristoleoyl-[acyl-carrier protein] ⇌ NAD + Tetradecenoyl-ACP  (cytosol)
   Genes: NZ_AP017305_1_5526272_5525502

44. 3-oxoacyl-[acyl-carrier-protein] synthase (n-C16:1) (rxn08000_c0), EC 2.3.1.179, 2.3.1.41
   H+ + Malonyl-acyl-carrierprotein- + Tetradecenoyl-ACP → CO2 + ACP + 3-oxo-cis-palm-9-eoyl-[acyl-carrier protein]  (cytosol)
   Genes: NZ_AP017305_1_521563_522789

45. 3-oxoacyl-[acyl-carrier-protein] reductase (n-C16:1) (rxn07991_c0), EC 1.1.1.100
   H+ + NADPH + 3-oxo-cis-palm-9-eoyl-[acyl-carrier protein] ⇌ NADP + (R)-3-hydroxy-cis-palm-9-eoyl-[acyl-carrier protein]  (cytosol)
   Genes: NZ_AP017305_1_1519689_1518958

46. 3-hydroxyacyl-[acyl-carrier-protein] dehydratase (n-C16:1) (rxn07978_c0), EC 4.2.1.59, 4.2.1.58, 4.2.1.60, 4.2.1.61
   (R)-3-hydroxy-cis-palm-9-eoyl-[acyl-carrier protein] → H2O + trans-3-cis-9-palmitoleoyl-[acyl-carrier protein]  (cytosol)

47. enoyl-[acyl-carrier-protein] reductase (NADH) (n-C16:1) (rxn08394_c0), EC 1.3.1.9
   H+ + NADH + trans-3-cis-9-palmitoleoyl-[acyl-carrier protein] ⇌ NAD + Hexadecenoyl-ACP  (cytosol)
   Genes: NZ_AP017305_1_5526272_5525502

48. 3-oxoacyl-[acyl-carrier-protein] synthase (n-C18:1) (rxn08002_c0), EC 2.3.1.179, 2.3.1.41
   H+ + Malonyl-acyl-carrierprotein- + Hexadecenoyl-ACP → CO2 + ACP + 3-oxo-cis-vacc-11-enoyl-[acyl-carrier protein]  (cytosol)
   Genes: NZ_AP017305_1_521563_522789

49. 3-oxoacyl-[acyl-carrier-protein] reductase (n-C18:1) (rxn07993_c0), EC 1.1.1.100
   H+ + NADPH + 3-oxo-cis-vacc-11-enoyl-[acyl-carrier protein] ⇌ NADP + (R)-3-hydroxy-cis-vacc-11-enoyl-[acyl-carrier protein]  (cytosol)
   Genes: NZ_AP017305_1_1519689_1518958

50. 3-hydroxyacyl-[acyl-carrier-protein] dehydratase (n-C18:1) (rxn07980_c0), EC 4.2.1.59, 4.2.1.58, 4.2.1.60, 4.2.1.61
   (R)-3-hydroxy-cis-vacc-11-enoyl-[acyl-carrier protein] → H2O + trans-3-cis-11-vacceoyl-[acyl-carrier protein]  (cytosol)

51. enoyl-[acyl-carrier-protein] reductase (NADH) (n-C18:1) (rxn08398_c0), EC 1.3.1.9
   H+ + NADH + trans-3-cis-11-vacceoyl-[acyl-carrier protein] ⇌ NAD + Octadecenoyl-ACP  (cytosol)
   Genes: NZ_AP017305_1_5526272_5525502

52. b-ketoacyl synthetase (Iso-C14:0) (rxn13667_c0), EC 2.3.1.179, 2.3.1.41
   12 H+ + 8 NADPH + 4 Malonyl-acyl-carrierprotein- + Iso-C6:0 ACP → 4 H2O + 4 CO2 + 8 NADP + 4 ACP + Iso-C14:0 ACP  (cytosol)
   Genes: NZ_AP017305_1_521563_522789

53. b-ketoacyl synthetase (Iso-C15:0) (rxn13668_c0), EC 2.3.1.179, 2.3.1.41
   12 H+ + 8 NADPH + 4 Malonyl-acyl-carrierprotein- + Iso-C7:0 ACP → 4 H2O + 4 CO2 + 8 NADP + 4 ACP + iso-C15:0 ACP  (cytosol)
   Genes: NZ_AP017305_1_521563_522789

54. b-ketoacyl synthetase (C15:0) (rxn13669_c0), EC 2.3.1.179, 2.3.1.41
   15 H+ + 10 NADPH + 5 Malonyl-acyl-carrierprotein- + Fatty Acid (n-C5:0 ACP) → 5 H2O + 5 CO2 + 10 NADP + 5 ACP + pentadecanoyl-ACP (n-C15:0ACP)  (cytosol)
   Genes: NZ_AP017305_1_521563_522789

55. b-ketoacyl synthetase (Iso-C16:0) (rxn13671_c0), EC 2.3.1.179, 2.3.1.41
   15 H+ + 10 NADPH + 5 Malonyl-acyl-carrierprotein- + Iso-C6:0 ACP → 5 H2O + 5 CO2 + 10 NADP + 5 ACP + Iso-C16:0 ACP  (cytosol)
   Genes: NZ_AP017305_1_521563_522789

56. b-ketoacyl synthetase (C17:0) (rxn13673_c0), EC 2.3.1.179, 2.3.1.41
   18 H+ + 12 NADPH + 6 Malonyl-acyl-carrierprotein- + Fatty Acid (n-C5:0 ACP) → 6 H2O + 6 CO2 + 12 NADP + 6 ACP + heptadecanoyl-ACP (n-C17:0ACP)  (cytosol)
   Genes: NZ_AP017305_1_521563_522789

57. MALONYL-ACPDECARBOX-RXN (rxn27984_c0), EC 2.3.1.179, 2.3.1.41
   H+ + Malonyl-acyl-carrierprotein- → CO2 + Acetyl-ACP  (cytosol)
   Genes: NZ_AP017305_1_521563_522789

58. Acyl-[acyl-carrier-protein]:malonyl-[acyl-carrier-protein] C-acyltransferase (decarboxylating) (rxn05347_c0), EC 2.3.1.179, 2.3.1.41
   H+ + Malonyl-acyl-carrierprotein- + Acetyl-ACP → CO2 + Acetoacetyl-ACP + ACP  (cytosol)
   Genes: NZ_AP017305_1_3548703_3549665 or NZ_AP017305_1_521563_522789